AGORA2 Enterococcus faecium E2297: Propanoate metabolism
Organism: Enterococcus faecium E2297
4 reactions and 4 genes.

- Acetoacetate + ATP + CoA => Acetoacetyl-CoA + AMP + Diphosphate in the cytosol. Acetoacetyl Coenzyme A:Acetate Coa-Transferase (EC 6.2.1.16), encoded by OKG_RS08890 and unknown gene.
- 2-Oxobutanoate + CoA => Formate + Propanoyl-CoA in the cytosol. 2-Oxobutanoate formate lyase (EC 2.3.1.54), encoded by OKG_RS10135.
- phosphate + Propanoyl-CoA => CoA + Propanoyl phosphate in the cytosol. Phosphate acetyltransferase (EC 2.3.1.8), encoded by OKG_RS04735.
- ADP + Propanoyl phosphate <=> ATP + Propionate in the cytosol. Propionate kinase (EC 2.7.2.1), encoded by OKG_RS14075.